One subsystem of Enterobacter-Hormaechei (paromita98/RECONSTRUCTION-OF-GENOME-SCALE-METABOLIC-MODEL), a genome-scale metabolic model of Enterobacter hormaechei: 3 reactions and 1 gene.

reaction | equation | compartment | EC | gene rule | PMID
2-methyl-4-amino-5-hydroxymethylpyrimidine-diphosphate:4-methyl-5-(2-phosphoethyl)-thiazole 2-methyl-4-aminopyridine-5-methenyltransferase | 4-Methyl-5--2-phosphoethyl-thiazole + 4-Amino-2-methyl-5-diphosphomethylpyrimidine => PPi + Thiamine phosphate | cytosol | 2.5.1.3 | NZ_CP035385_1_264499_263867 | -
ATP:thiamin-phosphate phosphotransferase | H+ + ATP + Thiamine phosphate => TPP + ADP | cytosol | 2.7.4.16 | - | -
thiamine-phosphate diphosphorylase | H+ + 4-Amino-2-methyl-5-diphosphomethylpyrimidine + 2-(2-Carboxy-4-methylthiazol-5-yl)ethyl phosphate => PPi + CO2 + Thiamine phosphate | cytosol | 2.5.1.3 | NZ_CP035385_1_264499_263867 | -

Subsystem: thiamine diphosphate biosynthesis II (Bacillus)